Transport in an organism or community that the file does not name
Subsystem of Faecalibacterium_SEED_model (itsamit/Type-2-diabetes), a genome-scale metabolic model of an organism or community that the file does not name. It holds 55 reactions and 48 genes.
The model file names no subsystems; reactions are grouped by the subsystem or pathway that their identifiers have in BiGG, VMH, KEGG or MetaCyc, so a group may be only a fragment of its pathway.

reaction | equation | compartment | EC | gene rule | PMID
Transport of dicarboxylates extracellular | H+ [extracellular_0] + Fumarate [extracellular_0] <=> H+ [cytosol_0] + Fumarate [cytosol_0] | several | 2.A.56.-.- | fig|6666666.1102738.peg.1469 or fig|6666666.1102738.peg.2084 or fig|6666666.1102738.peg.2081 or fig|6666666.1102738.peg.1470 or fig|6666666.1102738.peg.3187 | -
Transport of succinate extracellular | Succinate [extracellular_0] + H+ [extracellular_0] <=> Succinate [cytosol_0] + H+ [cytosol_0] | several | 2.A.56.-.- | fig|6666666.1102738.peg.1470 or fig|6666666.1102738.peg.2084 or fig|6666666.1102738.peg.2081 or fig|6666666.1102738.peg.3187 or fig|6666666.1102738.peg.1469 | -
L-methionine R-oxide transport via ABC system | H2O [cytosol_0] + ATP [cytosol_0] + L-methionine R-oxide [extracellular_0] => ADP [cytosol_0] + Phosphate [cytosol_0] + H+ [cytosol_0] + L-methionine R-oxide [cytosol_0] | several | - | (fig|6666666.1102738.peg.2736) and (fig|6666666.1102738.peg.2738) and unknown gene | -
Lead (Pb+2) ABC transporter | H2O [cytosol_0] + ATP [cytosol_0] + Pb [cytosol_0] => ADP [cytosol_0] + Phosphate [cytosol_0] + H+ [cytosol_0] + Pb [extracellular_0] | several | - | fig|6666666.1102738.peg.297 or fig|6666666.1102738.peg.1843 or fig|6666666.1102738.peg.1842 or fig|6666666.1102738.peg.940 | -
salicin transport via PEP:Pyr PTS | Phosphoenolpyruvate [cytosol_0] + Salicin [extracellular_0] <=> Pyruvate [cytosol_0] + Salicin-6P [cytosol_0] | several | - | (fig|6666666.1102738.peg.222 or fig|6666666.1102738.peg.3012) and (fig|6666666.1102738.peg.222 or fig|6666666.1102738.peg.3012) and (fig|6666666.1102738.peg.1972) and (fig|6666666.1102738.peg.2493 or fig|6666666.1102738.peg.28) and (fig|6666666.1102738.peg.222 or fig|6666666.1102738.peg.3012) | -
D-glucosamine transport via PEP:Pyr PTS | Phosphoenolpyruvate [cytosol_0] + GLUM [extracellular_0] <=> Pyruvate [cytosol_0] + D-Glucosamine phosphate [cytosol_0] | several | - | (fig|6666666.1102738.peg.2493 or fig|6666666.1102738.peg.28) and (fig|6666666.1102738.peg.1972) | -
D-fructose transport via PEP:Pyr PTS | Phosphoenolpyruvate [cytosol_0] + D-Fructose [extracellular_0] <=> Pyruvate [cytosol_0] + D-fructose-1-phosphate [cytosol_0] | several | - | (fig|6666666.1102738.peg.1972) and (fig|6666666.1102738.peg.1154) and (fig|6666666.1102738.peg.1154) and (fig|6666666.1102738.peg.1154) and (fig|6666666.1102738.peg.28 or fig|6666666.1102738.peg.2493) | -
mannitol transport via PEP:Pyr PTS | Phosphoenolpyruvate [cytosol_0] + D-Mannitol [extracellular_0] <=> Pyruvate [cytosol_0] + D-mannitol-1-phosphate [cytosol_0] | several | - | (fig|6666666.1102738.peg.1972) and (fig|6666666.1102738.peg.1973) and (fig|6666666.1102738.peg.1973) and (fig|6666666.1102738.peg.2493 or fig|6666666.1102738.peg.28) and (fig|6666666.1102738.peg.1973) | -
maltose transport via PEP:Pyr PTS | Phosphoenolpyruvate [cytosol_0] + Maltose [extracellular_0] <=> Pyruvate [cytosol_0] + maltose-6-phosphate [cytosol_0] | several | - | (fig|6666666.1102738.peg.1972) and (fig|6666666.1102738.peg.1332) and (fig|6666666.1102738.peg.1332) and (fig|6666666.1102738.peg.28 or fig|6666666.1102738.peg.2493) | -
sucrose transport via PEP:Pyr PTS | Phosphoenolpyruvate [cytosol_0] + Sucrose [extracellular_0] <=> Pyruvate [cytosol_0] + 6-Phosphosucrose [cytosol_0] | several | - | (fig|6666666.1102738.peg.28 or fig|6666666.1102738.peg.2493) and unknown genes and (fig|6666666.1102738.peg.1972) | -
Galactitol transport via PEP:Pyr PTS | Phosphoenolpyruvate [cytosol_0] + Dulcose [extracellular_0] <=> Pyruvate [cytosol_0] + Galactitol 1-phosphate [cytosol_0] | several | - | (fig|6666666.1102738.peg.2493 or fig|6666666.1102738.peg.28) and unknown genes and (fig|6666666.1102738.peg.1972) and unknown gene | -
N-Acetyl-D-glucosamine transport via PEP:Pyr PTS | Phosphoenolpyruvate [cytosol_0] + N-Acetyl-D-glucosamine [extracellular_0] <=> Pyruvate [cytosol_0] + N-Acetyl-D-glucosamine 6-phosphate [cytosol_0] | several | - | (fig|6666666.1102738.peg.70) and (fig|6666666.1102738.peg.70) and (fig|6666666.1102738.peg.2493 or fig|6666666.1102738.peg.28) and (fig|6666666.1102738.peg.1972) | -
arbutin transport via PEP:Pyr PTS | Phosphoenolpyruvate [cytosol_0] + Ursin [extracellular_0] <=> Pyruvate [cytosol_0] + Arbutin-6P [cytosol_0] | several | - | (fig|6666666.1102738.peg.3012 or fig|6666666.1102738.peg.222) and (fig|6666666.1102738.peg.222 or fig|6666666.1102738.peg.3012) and (fig|6666666.1102738.peg.1972) and (fig|6666666.1102738.peg.28 or fig|6666666.1102738.peg.2493) and (fig|6666666.1102738.peg.3012 or fig|6666666.1102738.peg.222) | -
D-sorbitol transport via PEP:Pyr PTS | Phosphoenolpyruvate [cytosol_0] + Sorbitol [extracellular_0] <=> Pyruvate [cytosol_0] + Sorbitol 6-phosphate [cytosol_0] | several | - | unknown genes and (fig|6666666.1102738.peg.1972) and (fig|6666666.1102738.peg.2493 or fig|6666666.1102738.peg.28) and unknown gene | -
D-mannose transport via PEP:Pyr PTS | Phosphoenolpyruvate [cytosol_0] + D-Mannose [extracellular_0] <=> Pyruvate [cytosol_0] + D-mannose-6-phosphate [cytosol_0] | several | - | unknown genes and (fig|6666666.1102738.peg.1972) and unknown gene and (fig|6666666.1102738.peg.2493 or fig|6666666.1102738.peg.28) | -
D glucose transport via PEP Pyr PTS | D-Glucose [extracellular_0] + Phosphoenolpyruvate [cytosol_0] <=> Pyruvate [cytosol_0] + D-glucose-6-phosphate [cytosol_0] | several | - | ((fig|6666666.1102738.peg.72) and unknown genes and (fig|6666666.1102738.peg.28 or fig|6666666.1102738.peg.2493) and unknown gene and (fig|6666666.1102738.peg.1972) and (fig|6666666.1102738.peg.72)) or ((fig|6666666.1102738.peg.1332) and (fig|6666666.1102738.peg.1332)) | -
trehalose transport via PEP:Pyr PTS | Phosphoenolpyruvate [cytosol_0] + TRHL [extracellular_0] <=> Pyruvate [cytosol_0] + Trehalose 6-phosphate [cytosol_0] | several | - | (fig|6666666.1102738.peg.28 or fig|6666666.1102738.peg.2493) and (fig|6666666.1102738.peg.922) and (fig|6666666.1102738.peg.922) and (fig|6666666.1102738.peg.1972) | -
cellobiose transport via PEP:Pyr PTS | Phosphoenolpyruvate [cytosol_0] + CELB [extracellular_0] <=> Pyruvate [cytosol_0] + cellobiose 6-phoshate [cytosol_0] | several | - | ((fig|6666666.1102738.peg.3020) and (fig|6666666.1102738.peg.3021)) or fig|6666666.1102738.peg.3022 | -
Cadmium translocating P type ATPase | H2O [cytosol_0] + ATP [cytosol_0] + Cd2+ [cytosol_0] => ADP [cytosol_0] + Phosphate [cytosol_0] + H+ [cytosol_0] + Cd2+ [extracellular_0] | several | 3.6.3.3, 3.6.3.46, 3.A.3.-.- | fig|6666666.1102738.peg.297 or fig|6666666.1102738.peg.1843 or fig|6666666.1102738.peg.940 or fig|6666666.1102738.peg.1842 | -
H2Ot5 | H2O [cytosol_0] => H2O [extracellular_0] | several | - | unknown gene | -
Na plus glutamate symport | L-Glutamate [extracellular_0] + Na+ [extracellular_0] <=> L-Glutamate [cytosol_0] + Na+ [cytosol_0] | several | - | fig|6666666.1102738.peg.89 | -
chromate transport out via proton antiport | H+ [extracellular_0] + chromate [cytosol_0] <=> H+ [cytosol_0] + chromate [extracellular_0] | several | 2.A.51.-.- | fig|6666666.1102738.peg.407 or fig|6666666.1102738.peg.408 | -
Ammonia transport via diffusion | NH3 [extracellular_0] <=> NH3 [cytosol_0] | several | - | fig|6666666.1102738.peg.1995 | -
nonpolar amino acid transporting ATPase | H2O [cytosol_0] + ATP [cytosol_0] + L-Methionine [extracellular_0] => ADP [cytosol_0] + Phosphate [cytosol_0] + L-Methionine [cytosol_0] + H+ [cytosol_0] | several | 3.6.3.22 | (fig|6666666.1102738.peg.2736) and (fig|6666666.1102738.peg.2738) and unknown gene | -
melibiose transport in via symport | H+ [extracellular_0] + Melibiose [extracellular_0] <=> H+ [cytosol_0] + Melibiose [cytosol_0] | several | - | fig|6666666.1102738.peg.1535 | -
D-xylose transport in via proton symport | H+ [extracellular_0] + Xylose [extracellular_0] <=> H+ [cytosol_0] + Xylose [cytosol_0] | several | - | fig|6666666.1102738.peg.1377 or fig|6666666.1102738.peg.540 | -
ferrichrome transport via ABC system | H2O [cytosol_0] + ATP [cytosol_0] + Ferrichrome [extracellular_0] => ADP [cytosol_0] + Phosphate [cytosol_0] + H+ [cytosol_0] + Ferrichrome [cytosol_0] | several | - | (fig|6666666.1102738.peg.1750) and (fig|6666666.1102738.peg.1752) and (fig|6666666.1102738.peg.1753) | -
D methionine transport via ABC system | H2O [cytosol_0] + ATP [cytosol_0] + D-Methionine [extracellular_0] => ADP [cytosol_0] + Phosphate [cytosol_0] + H+ [cytosol_0] + D-Methionine [cytosol_0] | several | 7.4.2.j | unknown gene and (fig|6666666.1102738.peg.2736) and (fig|6666666.1102738.peg.2738) | -
L-alanine transport in via proton symport | L-Alanine [extracellular_0] + H+ [extracellular_0] <=> L-Alanine [cytosol_0] + H+ [cytosol_0] | several | - | fig|6666666.1102738.peg.2798 | -
riboflavin transport in via proton symport | H+ [extracellular_0] + Riboflavin [extracellular_0] <=> H+ [cytosol_0] + Riboflavin [cytosol_0] | several | - | fig|6666666.1102738.peg.497 | -
ATP phosphohydrolase disaccharide importing | H2O [cytosol_0] + ATP [cytosol_0] + Amylotriose [extracellular_0] => ADP [cytosol_0] + Phosphate [cytosol_0] + H+ [cytosol_0] + Amylotriose [cytosol_0] | several | 3.6.3.18 | unknown genes and (fig|6666666.1102738.peg.3177) and unknown gene | -
D alanine transport via proton symport | H+ [extracellular_0] + D-Alanine [extracellular_0] <=> H+ [cytosol_0] + D-Alanine [cytosol_0] | several | 2.A.3.1.- | fig|6666666.1102738.peg.2798 | -
Mg2 plus importing ATPase | H2O [cytosol_0] + ATP [cytosol_0] + Mg [extracellular_0] => ADP [cytosol_0] + Phosphate [cytosol_0] + H+ [cytosol_0] + Mg [cytosol_0] | several | 3.6.3.2, 7.2.2.m | unknown gene | -
Maltose-ABC transport | H2O [cytosol_0] + ATP [cytosol_0] + Maltose [extracellular_0] => ADP [cytosol_0] + Phosphate [cytosol_0] + H+ [cytosol_0] + Maltose [cytosol_0] | several | 3.6.3.18, 3.6.3.19, 3.A.1.1.- | unknown genes and (fig|6666666.1102738.peg.3177) | -
ATP phosphohydrolase ferric ion transporting | H2O [cytosol_0] + ATP [cytosol_0] + fe3 [extracellular_0] => ADP [cytosol_0] + Phosphate [cytosol_0] + H+ [cytosol_0] + fe3 [cytosol_0] | several | 3.6.3.30, 7.2.2.e | unknown gene | -
Proton sodium antiport | H+ [cytosol_0] + Na+ [extracellular_0] <=> H+ [extracellular_0] + Na+ [cytosol_0] | several | - | fig|6666666.1102738.peg.1629 or fig|6666666.1102738.peg.1849 or ((fig|6666666.1102738.peg.1849 or fig|6666666.1102738.peg.1629) and unknown gene) | -
Nitrate reductase (Ubiquinol-8) | 2 H+ [cytosol_0] + Nitrate [cytosol_0] + Ubiquinol-8 [cytosol_0] => H2O [cytosol_0] + 2 H+ [extracellular_0] + Nitrite [cytosol_0] + Ubiquinone-8 [cytosol_0] | several | 1.7.99.4 | (fig|6666666.1102738.peg.2260) and unknown genes | -
L-methionine S-oxide transport via ABC system | H2O [cytosol_0] + ATP [cytosol_0] + L-Methionine S-oxide [extracellular_0] => ADP [cytosol_0] + Phosphate [cytosol_0] + H+ [cytosol_0] + L-Methionine S-oxide [cytosol_0] | several | - | (fig|6666666.1102738.peg.2738) and (fig|6666666.1102738.peg.2736) and unknown gene | -
Mercury (Hg+2) ABC transporter | H2O [cytosol_0] + ATP [cytosol_0] + Hg2+ [cytosol_0] => ADP [cytosol_0] + Phosphate [cytosol_0] + H+ [cytosol_0] + Hg2+ [extracellular_0] | several | - | fig|6666666.1102738.peg.940 or fig|6666666.1102738.peg.1842 or fig|6666666.1102738.peg.297 or fig|6666666.1102738.peg.1843 | -
phosphate transport inout via three Na plus symporter | Phosphate [extracellular_0] + 3 Na+ [extracellular_0] <=> Phosphate [cytosol_0] + 3 Na+ [cytosol_0] | several | 2.A.58.-.- | fig|6666666.1102738.peg.1435 or fig|6666666.1102738.peg.160 or fig|6666666.1102738.peg.159 or fig|6666666.1102738.peg.1439 | -
Hypoxanthine ion-coupled transport | H+ [extracellular_0] + HYXN [extracellular_0] <=> H+ [cytosol_0] + HYXN [cytosol_0] | several | - | fig|6666666.1102738.peg.632 | -
maltohexaose transport via ABC system | H2O [cytosol_0] + ATP [cytosol_0] + Maltohexaose [extracellular_0] => ADP [cytosol_0] + Phosphate [cytosol_0] + H+ [cytosol_0] + Maltohexaose [cytosol_0] | several | - | fig|6666666.1102738.peg.3177 | -
Biotin ABC transporter | H2O [cytosol_0] + ATP [cytosol_0] + BIOT [extracellular_0] => ADP [cytosol_0] + Phosphate [cytosol_0] + H+ [cytosol_0] + BIOT [cytosol_0] | several | - | fig|6666666.1102738.peg.2859 | -
O2 transport via diffusion | O2 [extracellular_0] <=> O2 [cytosol_0] | several | - | unknown gene | -
Uracil permease | H+ [extracellular_0] + Uracil [extracellular_0] <=> H+ [cytosol_0] + Uracil [cytosol_0] | several | 2.A.40.-.- | fig|6666666.1102738.peg.300 | -
CO2 transporter via diffusion | CO2 [extracellular_0] <=> CO2 [cytosol_0] | several | - | unknown gene | -
manganese transport in via proton symport | Mn2+ [extracellular_0] + H+ [extracellular_0] => Mn2+ [cytosol_0] + H+ [cytosol_0] | several | 2.A.55.-.- | unknown gene | -
cobalt transport in/out via permease (no H+) | Co2+ [extracellular_0] => Co2+ [cytosol_0] | several | - | unknown gene | -
ammonium transport out via K+ antiport | NH3 [cytosol_0] + K+ [extracellular_0] => K+ [cytosol_0] + NH3 [extracellular_0] | several | - | unknown gene | -
chlorideion transport out via diffusion | Cl- [extracellular_0] => Cl- [cytosol_0] | several | - | unknown gene | -
sulfate transport in via proton symport | Sulfate [extracellular_0] + H+ [extracellular_0] => H+ [cytosol_0] + Sulfate [cytosol_0] | several | 2.A.53.-.- | unknown gene | -
zinc transport via ABC system | Zn2+ [extracellular_0] + H2O [cytosol_0] + ATP [cytosol_0] => ADP [cytosol_0] + H+ [cytosol_0] + Zn2+ [cytosol_0] + Phosphate [cytosol_0] | several | 3.A.1.15.-, 7.2.2.s | unknown gene | -
calcium transport in/out via proton antiporter | Ca2+ [extracellular_0] + H+ [cytosol_0] => H+ [extracellular_0] + Ca2+ [cytosol_0] | several | 2.A.19.-.- | unknown gene | -
Copper transport via ABC system | H2O [cytosol_0] + ATP [cytosol_0] + Cu2+ [extracellular_0] => ADP [cytosol_0] + Phosphate [cytosol_0] + Cu2+ [cytosol_0] + H+ [cytosol_0] | several | - | fig|6666666.1102738.peg.297 or fig|6666666.1102738.peg.1843 or fig|6666666.1102738.peg.940 or fig|6666666.1102738.peg.1842 | -
Copper transporting ATPase | H2O [cytosol_0] + ATP [cytosol_0] + Cu2+ [cytosol_0] => ADP [cytosol_0] + Phosphate [cytosol_0] + Cu2+ [extracellular_0] + H+ [cytosol_0] | several | 3.6.3.-, 3.6.3.4, 3.A.3.-.- | fig|6666666.1102738.peg.1842 or fig|6666666.1102738.peg.940 or fig|6666666.1102738.peg.1843 or fig|6666666.1102738.peg.297 | -

Genes: fig|6666666.1102738.peg.1469, fig|6666666.1102738.peg.2084, fig|6666666.1102738.peg.2081, fig|6666666.1102738.peg.1470, fig|6666666.1102738.peg.3187, fig|6666666.1102738.peg.2736, fig|6666666.1102738.peg.2738, fig|6666666.1102738.peg.297, fig|6666666.1102738.peg.1843, fig|6666666.1102738.peg.1842, fig|6666666.1102738.peg.940, fig|6666666.1102738.peg.222, fig|6666666.1102738.peg.3012, fig|6666666.1102738.peg.1972, fig|6666666.1102738.peg.2493, fig|6666666.1102738.peg.28, fig|6666666.1102738.peg.1154, fig|6666666.1102738.peg.89, fig|6666666.1102738.peg.1973, fig|6666666.1102738.peg.407, fig|6666666.1102738.peg.408, fig|6666666.1102738.peg.1995, fig|6666666.1102738.peg.1332, fig|6666666.1102738.peg.1535, fig|6666666.1102738.peg.1377, fig|6666666.1102738.peg.540, fig|6666666.1102738.peg.1750, fig|6666666.1102738.peg.1752, fig|6666666.1102738.peg.1753, fig|6666666.1102738.peg.70, fig|6666666.1102738.peg.2798, fig|6666666.1102738.peg.497, fig|6666666.1102738.peg.3177, fig|6666666.1102738.peg.1629, fig|6666666.1102738.peg.1849, fig|6666666.1102738.peg.2260, fig|6666666.1102738.peg.72, fig|6666666.1102738.peg.1435, fig|6666666.1102738.peg.160, fig|6666666.1102738.peg.159, fig|6666666.1102738.peg.1439, fig|6666666.1102738.peg.922, fig|6666666.1102738.peg.632, fig|6666666.1102738.peg.2859, fig|6666666.1102738.peg.300, fig|6666666.1102738.peg.3020, fig|6666666.1102738.peg.3021, fig|6666666.1102738.peg.3022